A KEGG organism pathway
Organism: Marinobacter sp. NP-4(2019) (Prokaryotes > Bacteria > other Gammaproteobacteria > Marinobacter)
The steps and any description are KEGG's general ones. This genome's genes are matched to them by orthology.

[Reactions]
- Toluene => o-Cresol. Toluene + Oxygen + NADH + H+ <=> o-Cresol + NAD+ + H2O (R03560, EC 1.14.13.243). Catalysed by phenol/toluene 2-monooxygenase (NADH) P3/A3: EHN06_02410; phenol/toluene 2-monooxygenase (NADH) P1/A1: EHN06_02400; phenol/toluene 2-monooxygenase (NADH) P2/A2: EHN06_02405; phenol/toluene 2-monooxygenase (NADH) P4/A4: EHN06_02415; phenol/toluene 2-monooxygenase (NADH) P5/A5: EHN06_02420; phenol/toluene 2-monooxygenase (NADH) P0/A0: EHN06_02395.
- o-Cresol => 2,3-Dihydroxytoluene. o-Cresol + Oxygen + NADH + H+ <=> 2,3-Dihydroxytoluene + NAD+ + H2O (R03608, EC 1.14.13.243). Catalysed by phenol/toluene 2-monooxygenase (NADH) P3/A3: EHN06_02410; phenol/toluene 2-monooxygenase (NADH) P1/A1: EHN06_02400; phenol/toluene 2-monooxygenase (NADH) P2/A2: EHN06_02405; phenol/toluene 2-monooxygenase (NADH) P4/A4: EHN06_02415; phenol/toluene 2-monooxygenase (NADH) P5/A5: EHN06_02420; phenol/toluene 2-monooxygenase (NADH) P0/A0: EHN06_02395.
- 4-Methylcatechol => 3-Methyl-cis,cis-hexadienedioate. 4-Methylcatechol + Oxygen <=> 3-Methyl-cis,cis-hexadienedioate (R05299, EC 1.13.11.1). Catalysed by catechol 1,2-dioxygenase: catA (EHN06_02075).
- 3-Methyl-cis,cis-hexadienedioate => 4-Methylmuconolactone. 4-Methylmuconolactone <=> 3-Methyl-cis,cis-hexadienedioate (R05300, EC 5.5.1.1). Catalysed by muconate cycloisomerase: EHN06_02065.
- 3-Methyl-cis,cis-hexadienedioate <=> 3-Methylmuconolactone (R09229, EC 5.5.1.1). Catalysed by muconate cycloisomerase: EHN06_02065.

This pathway is Toluene degradation - Marinobacter sp. NP-4(2019).
KEGG pathway manp00623
Class: Metabolism > Xenobiotics biodegradation and metabolism
